beta-Alanine metabolism in Propionibacterium acnes ATCC 11828
Subsystem of Path2Models BMID000000142458, a genome-scale metabolic model of Propionibacterium acnes ATCC 11828. It holds 3 reactions and 2 genes.
The model assigns no subsystems; reactions are grouped by the KEGG pathway of their KEGG reaction, so a group may be only a fragment of its pathway. Arrows are two-way because the pipeline did not curate directions.

reaction | equation | compartment | EC | gene rule | PMID
3-Hydroxypropionyl-CoA hydro-lyase | H2O + acryloyl-CoA(4-) ⇌ 3-hydroxypropanoyl-CoA(4-) | intracellular | 4.2.1.116, 4.2.1.17 | TIIST44_02280 | -
3-Oxopropanoate:NAD+ oxidoreductase (decarboxylating, CoA-acetylating) | CoA + 3-oxopropanoate + NAD(+) ⇌ NADH(2-) + CO(2) + acetyl-CoA(4-) | intracellular | 1.2.1.-, 1.2.1.18, 1.2.1.27 | TIIST44_07050 | -
3-Oxopropanoate:NADP+ oxidoreductase (decarboxylating, CoA-acetylating) | CO(2) + acetyl-CoA(4-) + NADPH ⇌ CoA + 3-oxopropanoate + NADP(+) | intracellular | 1.2.1.-, 1.2.1.18 | TIIST44_07050 | -